# Cardiolipin Biosynthesis CL(10:0/15:0/16:1(9Z)/27:1(9Z)) (SMP0004029, PW004827)

Organism: Saccharomyces cerevisiae
Category: Metabolite Pathway / Metabolic

## Description
The biosynthesis of cardiolipin (CL) begins in the endoplasmic reticulum. Glycerone phosphate interacts with an NADPH resulting in the release of NADP and glycerol 3-phosphate. Glycerol 3-phosphate reacts with glycerol-3-phosphate O-acyltransferase resulting in the release of 1-acyl-sn-glycerol 3-phosphate (lysophosphatidic acid or LysoPA). The resulting compound reacts with an acyl-CoA via lysophosphatidate acyltransferase, resulting in the release of a phosphatidic acid (PA or 1,2-diacyl-sn-glycerol 3-phosphate). Phosphatidic acid is transported to the mitochondrial outer membrane. Once in, it gets transported into the mitochondrial inner membrane. The phosphatidic acid reacts with cytidine triphosphate through a phosphatidate cytidyltransferase resulting in the release of a CDP-diacylglycerol (CDP-DG). The resulting compound reacts with a glycerol 3-phosphate through a CDP-diacylglycerol-glycerol-3-phosphate 3-phosphatidyltransferase resulting in the release of cytidine monophosphate and phosphatidylglycerophosphate (PGP). PGP reacts with phosphatidylglycerophosphatase GEP4 resulting in the release of phosphatidylglycerol (PG). PG reacts with a CDP-DG through a cardiolipin synthase resulting in the release of CL and cytidine monophosphate. Cardiolipin remodelling begins with the removal of an acyl chain to form 1-monolysocardiolipin (1-MLCL) via the lipase Cld1p. This is followed by the enzyme Taz1p transferring an acyl chain from a phospholipid (e.g. phosphatidylcholine) to reform cardiolipin.

## Reactions and transport
1. Hydrogen Ion + Glycerone phosphate + NADPH => NADP + Glycerol 3-phosphate
2. (2E)-Hexadecenoyl-CoA + Glycerol 3-phosphate => Coenzyme A + 1-palmitoylglycerol 3-phosphate; catalyst: Glycerol-3-phosphate O-acyltransferase (GPT2, SCT1)
3. Palmityl-CoA + 1-palmitoylglycerol 3-phosphate => Coenzyme A + PA(10:0/15:0); catalyst: oleoyl-CoA: lysophosphatidate acyltransferase (LOA1, ALE1, TGL4, SLC1, TGL5)
4. Transport: PA(10:0/15:0) [Endoplasmic Reticulum] => PA(10:0/15:0) [Mitochondrial Outer Membrane]; transporter: ERMES COMPLEX (MMM1, MDM12, MDM10, MDM34)
5. Transport: PA(10:0/15:0) [Mitochondrial Outer Membrane] => PA(10:0/15:0) [Inner Membrane]; transporter: Ups1/Mdm35p heterodimer (UPS1, MDM35)
6. PA(10:0/15:0) + Cytidine triphosphate + Hydrogen Ion => CDP-DG(10:0/15:0) + Pyrophosphate; catalyst: Phosphatidate cytidylyltransferase (CDS1, TAM41); EC 2.7.7.41
7. CDP-DG(10:0/15:0) + Glycerol 3-phosphate => Cytidine monophosphate + PGP(16:0/16:0) + Hydrogen Ion; catalyst: CDP-diacylglycerol--glycerol-3-phosphate 3-phosphatidyltransferase (PGS1); EC 2.7.8.5
8. Water + PGP(16:0/16:0) => PG(16:0/16:0) + Phosphate; catalyst: Phosphatidylglycerophosphatase GEP4, mitochondrial (GEP4); EC 3.1.3.27
9. PG(16:0/16:0) + CDP-DG(16:1(9Z)/27:1(9Z)) => Cytidine monophosphate + Hydrogen Ion + CL(10:0/15:0/16:1(9Z)/27:1(9Z)); catalyst: Cardiolipin synthase (CMP-forming) (CRD1); EC 2.7.8.41
10. CL(10:0/15:0/16:1(9Z)/27:1(9Z)) => CL(10:0/15:0/16:1(9Z)/27:1(9Z)) (the change is not specified)
11. CL(10:0/15:0/16:1(9Z)/27:1(9Z)) => 1-MLCL(0:0/16:0/16:0/16:0); catalyst: lipase Cldp1 (CENPK1137D_3078)
12. 1-MLCL(0:0/16:0/16:0/16:0) => 2-MLCL(16:0/16:0/16:0/0:0)
13. 2-MLCL(16:0/16:0/16:0/0:0) => 2-MLCL(16:0/16:0/16:0/0:0) (the change is not specified)
14. 2-MLCL(16:0/16:0/16:0/0:0) => CL(10:0/15:0/16:1(9Z)/27:1(9Z)); catalyst: transacylase Taz1p (CENPK1137D_1833)

## Proteins
Glycerol-3-phosphate O-acyltransferase 2 (GPT2, P36148); Glycerol-3-phosphate O-acyltransferase 1 (SCT1, P32784); acyl-CoA:lyso-phospholipid acyltransferase (ALE1, Q08548); Probable 1-acyl-sn-glycerol-3-phosphate acyltransferase (SLC1, P33333); Lipase 4 (TGL4, P36165); Lysophosphatidic acid:oleoyl-CoA acyltransferase 1 (LOA1, Q06508); Lipase 5 (TGL5, Q12043); CDP-diacylglycerol--glycerol-3-phosphate 3-phosphatidyltransferase (PGS1, P25578); Phosphatidate cytidylyltransferase, mitochondrial (TAM41, P53230); Phosphatidylglycerophosphatase GEP4, mitochondrial (GEP4, P38812); Protein UPS1, mitochondrial (UPS1, Q05776); Mitochondrial distribution and morphology protein 34 (MDM34, P53083); Phosphatidate cytidylyltransferase (CDS1, P38221); Mitochondrial distribution and morphology protein 35 (MDM35, O60200); Maintenance of mitochondrial morphology protein 1 (MMM1, P41800); Mitochondrial distribution and morphology protein 10 (MDM10, P18409); Mitochondrial distribution and morphology protein 12 (MDM12, Q92328); Cardiolipin synthase (CMP-forming) (CRD1, Q07560); lipase Cldp1 (CENPK1137D_3078, N1P9W4); transacylase Taz1p (CENPK1137D_1833, N1NWI7)

## Metabolites
(2E)-Hexadecenoyl-CoA; 1-MLCL(0:0/16:0/16:0/16:0); 1-palmitoylglycerol 3-phosphate; 2-MLCL(16:0/16:0/16:0/0:0); CDP-DG(10:0/15:0); CDP-DG(16:1(9Z)/27:1(9Z)); CL(10:0/15:0/16:1(9Z)/27:1(9Z)); Coenzyme A; Cytidine monophosphate; Cytidine triphosphate; Glycerol 3-phosphate; Glycerone phosphate; Hydrogen Ion; NADP; NADPH; PA(10:0/15:0); PG(16:0/16:0); PGP(16:0/16:0); Palmityl-CoA; Phosphate; Pyrophosphate; Water

## References
PMID 8196651, PMID 7961476, PMID 15210723, PMID 7476212, PMID 8789261, PMID 9169874, PMID 11544256, PMID 8196765, PMID 24374639, PMID 7608137, PMID 1332308, PMID 8972579, PMID 8203164